One subsystem of bin50.mdl (vicru93/Community-scale-metabolic-modelling-in-AD), a genome-scale metabolic model of an organism or community that the file does not name: 12 reactions and 20 genes.
The model file names no subsystems; reactions are grouped by the subsystem or pathway that their identifiers have in BiGG, VMH, KEGG or MetaCyc, so a group may be only a fragment of its pathway.

reaction | equation | compartment | EC | gene rule | PMID
CoA:apo-[acyl-carrier-protein] pantetheinephosphotransferase | CoA + apo-ACP <=> Adenosine 3-5-bisphosphate + ACP | cytosol | 2.7.8.-, 2.7.8.7 | bin50.fa_assembly.RAST.CDS.1367_mRNA and bin50.fa_assembly.RAST.CDS.1367 | -
ATP:pantothenate 4'-phosphotransferase | ATP + PAN => ADP + H+ + 4-phosphopantothenate | cytosol | 2.7.1.33 | bin50.fa_assembly.RAST.CDS.801 and bin50.fa_assembly.RAST.CDS.801_mRNA | -
(R)-4'-Phosphopantothenate:L-cysteine ligase | CTP + L-Cysteine + 4-phosphopantothenate => PPi + CMP + 2 H+ + (R)-4'-Phosphopantothenoyl-L-cysteine | cytosol | 6.3.2.5 | bin50.fa_assembly.RAST.CDS.478 | -
N-[(R)-4'-Phosphopantothenoyl]-L-cysteine carboxy-lyase | H+ + (R)-4'-Phosphopantothenoyl-L-cysteine => CO2 + Phosphopantetheine | cytosol | 4.1.1.36 | bin50.fa_assembly.RAST.CDS.478 | -
ATP:pantetheine-4'-phosphate adenylyltransferase | ATP + Phosphopantetheine => PPi + Dephospho-CoA | cytosol | 2.7.7.3 | bin50.fa_assembly.RAST.CDS.486_mRNA and bin50.fa_assembly.RAST.CDS.486 | -
ATP:dephospho-CoA 3'-phosphotransferase | ATP + Dephospho-CoA => ADP + CoA + H+ | cytosol | 2.7.1.24 | bin50.fa_assembly.RAST.CDS.1519_mRNA and bin50.fa_assembly.RAST.CDS.1519 | -
(R)-4'-Phosphopantothenate:L-cysteine ligase | ATP + L-Cysteine + 4-phosphopantothenate => PPi + AMP + 2 H+ + (R)-4'-Phosphopantothenoyl-L-cysteine | cytosol | 6.3.2.51, 6.3.2.5 | bin50.fa_assembly.RAST.CDS.478 | -
ATP:pantothenate 4'-phosphotransferase | ATP + N-Pantothenoylcysteine => ADP + H+ + (R)-4'-Phosphopantothenoyl-L-cysteine | cytosol | 2.7.1.33 | bin50.fa_assembly.RAST.CDS.801 and bin50.fa_assembly.RAST.CDS.801_mRNA | -
(R)-Pantoate:NADP+ 2-oxidoreductase | NADP + Pantoate <=> NADPH + H+ + 2-Dehydropantoate | cytosol | 1.1.1.169 | bin50.fa_assembly.RAST.CDS.1548 and bin50.fa_assembly.RAST.CDS.1548_mRNA | -
ATP:pantothenate 4'-phosphotransferase | ATP + Pantetheine => ADP + H+ + Phosphopantetheine | cytosol | 2.7.1.33, 2.7.1.34 | bin50.fa_assembly.RAST.CDS.801 and bin50.fa_assembly.RAST.CDS.801_mRNA | -
2,3-Dihydroxy-3-methylbutanoate:NADP+ oxidoreductase (isomerizing) | NADPH + H+ + ALCTT <=> NADP + 2,3-Dihydroxy-isovalerate | cytosol | 1.1.1.86 | bin50.fa_assembly.RAST.CDS.942 | -
2,3-Dihydroxy-3-methylbutanoate hydro-lyase | 2,3-Dihydroxy-isovalerate => H2O + 3-Methyl-2-oxobutanoate | cytosol | 4.2.1.9 | bin50.fa_assembly.RAST.CDS.948_mRNA and bin50.fa_assembly.RAST.CDS.419_mRNA and bin50.fa_assembly.RAST.CDS.1836 and bin50.fa_assembly.RAST.CDS.419 and bin50.fa_assembly.RAST.CDS.1818_mRNA and bin50.fa_assembly.RAST.CDS.1818 and bin50.fa_assembly.RAST.CDS.1836_mRNA and bin50.fa_assembly.RAST.CDS.948 | -

Genes: bin50.fa_assembly.RAST.CDS.478, bin50.fa_assembly.RAST.CDS.948_mRNA, bin50.fa_assembly.RAST.CDS.419_mRNA, bin50.fa_assembly.RAST.CDS.1836, bin50.fa_assembly.RAST.CDS.419, bin50.fa_assembly.RAST.CDS.1818_mRNA, bin50.fa_assembly.RAST.CDS.1818, bin50.fa_assembly.RAST.CDS.1836_mRNA, bin50.fa_assembly.RAST.CDS.948, bin50.fa_assembly.RAST.CDS.1519_mRNA, bin50.fa_assembly.RAST.CDS.1519, bin50.fa_assembly.RAST.CDS.486_mRNA, bin50.fa_assembly.RAST.CDS.486, bin50.fa_assembly.RAST.CDS.1367_mRNA, bin50.fa_assembly.RAST.CDS.1367, bin50.fa_assembly.RAST.CDS.801, bin50.fa_assembly.RAST.CDS.801_mRNA, bin50.fa_assembly.RAST.CDS.1548, bin50.fa_assembly.RAST.CDS.1548_mRNA, bin50.fa_assembly.RAST.CDS.942

Subsystem: Pantothenate and CoA biosynthesis